A KEGG organism pathway
Organism: Rhodococcus sp. M8-33 (Prokaryotes > Bacteria > Actinomycetota > Rhodococcus)
Projected from a reference pathway through KEGG orthologs, so not all of it need apply to this organism.
Only part of this genome's gene assignments is listed here.

Reaction sequence 1 (genes listed for only part of it):
1. L-Aspartate => Iminoaspartate. Reaction R00481 or R07410 or R07407.
2. Iminoaspartate => Quinolinate. Quinolinate + 2 H2O + Orthophosphate <=> Iminoaspartate + Glycerone phosphate (R04292, EC 2.5.1.72). Catalysed by quinolinate synthase: nadA (QWW98_04745).
3. Quinolinate => Nicotinate D-ribonucleotide. Nicotinate D-ribonucleotide + Diphosphate + CO2 <=> Quinolinate + 5-Phospho-alpha-D-ribose 1-diphosphate (R03348, EC 2.4.2.19). Catalysed by nicotinate-nucleotide pyrophosphorylase (carboxylating): nadC (QWW98_04735).
4. Nicotinate D-ribonucleotide <=> Deamino-NAD+. ATP + Nicotinate D-ribonucleotide <=> Diphosphate + Deamino-NAD+ (R03005, EC 2.7.7.18). Catalysed by nicotinate-nucleotide adenylyltransferase: nadD (QWW98_05980).
5. Deamino-NAD+ => NAD+. ATP + Deamino-NAD+ + Ammonia <=> AMP + Diphosphate + NAD+ (R00189, EC 6.3.1.5). Catalysed by NAD+ synthase: nadE (QWW98_06395).

Further reactions:
Deamino-NAD+ => Nicotinate D-ribonucleotide. Deamino-NAD+ + H2O <=> AMP + Nicotinate D-ribonucleotide (R03004, EC 3.6.1.22). Catalysed by NAD+ diphosphatase: nudC (QWW98_06670).
NAD+ => Nicotinamide D-ribonucleotide. NAD+ + H2O <=> AMP + Nicotinamide D-ribonucleotide (R00103, EC 3.6.1.22). Catalysed by NAD+ diphosphatase: nudC.
Nicotinamide D-ribonucleotide <=> NAD+. ATP + Nicotinamide D-ribonucleotide <=> Diphosphate + NAD+ (R00137, EC 2.7.7.18). Catalysed by nicotinate-nucleotide adenylyltransferase: nadD.

The pathway described above: Nicotinate and nicotinamide metabolism - Rhodococcus sp. M8-33
KEGG pathway rhoq00760
Class: Metabolism > Metabolism of cofactors and vitamins
